2576376.3 (emmamglass/PATHGENN): Valine, leucine and isoleucine biosynthesis
Organism: Streptococcus sp. 1643
17 reactions and 9 genes.
The model file names no subsystems; reactions are grouped by the subsystem or pathway that their identifiers have in BiGG, VMH, KEGG or MetaCyc, so a group may be only a fragment of its pathway.
The model names genes by KEGG entries, such as sor:SOR_1680. These are probably homologs, not this organism's own genes.

- 2 Pyruvate + H+ → CO2 + (2S)-2-hydroxy-2-methyl-3-oxobutanoate in the cytosol. (S)-2-acetolactate pyruvate-lyase (carboxylating) (EC 2.2.1.6, 4.1.3.18), encoded by sor:SOR_1680 or sor:SOR_1679.
- NADPH + H+ + (2S)-2-hydroxy-2-methyl-3-oxobutanoate ⇌ NADP + (2R)-2,3-dihydroxy-3-methylbutanoate in the cytosol. (R)-2,3-Dihydroxy-3-methylbutanoate:NADP+ oxidoreductase (isomerizing) (EC 1.1.1.86), encoded by smb:smi_1823.
- (2R)-2,3-dihydroxy-3-methylbutanoate → H2O + 3-Methyl-2-oxobutanoate in the cytosol. (R)-2,3-Dihydroxy-3-methylbutanoate hydro-lyase (EC 4.2.1.9), encoded by stv:V470_00535.
- L-Valine + Pyruvate ⇌ 3-Methyl-2-oxobutanoate + L-Alanine in the cytosol. Valine--Pyruvate Aminotransferase (EC 2.6.1.66), encoded by sor:SOR_0237.
- H2O + Acetyl-CoA + 3-Methyl-2-oxobutanoate → CoA + H+ + 2-Isopropylmalate in the cytosol. 2-Isopropylmalate Synthase (EC 2.3.3.13, 4.1.3.12), encoded by stv:V470_04005.
- 2-Isopropylmalate ⇌ 2-Isopropylmaleate + H2O in the cytosol. Isopropylmalate Isomerase (EC 4.2.1.33), encoded by stv:V470_04020 or sor:SOR_0874.
- 3-Isopropylmalate ⇌ H2O + 2-Isopropylmaleate in the cytosol. Isopropylmalate Isomerase (EC 4.2.1.33), encoded by stv:V470_04020 or sor:SOR_0874.
- (2S)-2-hydroxy-2-methyl-3-oxobutanoate ⇌ 2-Oxo-3-hydroxyisovalerate in the cytosol. (S)-2-Acetolactate methylmutase (EC 1.1.1.86, 5.4.99.3), encoded by smb:smi_1823.
- NADP + 2,3-Dihydroxy-isovalerate ⇌ NADPH + H+ + 2-Oxo-3-hydroxyisovalerate in the cytosol. (R)-2,3-Dihydroxy-3-methylbutanoate:NADP+ oxidoreductase (EC 1.1.1.86), encoded by smb:smi_1823.
- D-Citramalate ⇌ H2O + Citraconate in the cytosol. (R)-2-Methylmalate Hydro-Lyase (EC 4.2.1.35), encoded by stv:V470_04020 or sor:SOR_0874.
- Citraconate + H2O ⇌ D-erythro-3-Methylmalate in the cytosol. 2-methylmaleate hydratase, encoded by stv:V470_04020 or sor:SOR_0874.
- NAD + D-erythro-3-Methylmalate → NADH + CO2 + 2-Oxobutyrate in the cytosol. (2R,3S)-3-methylmalate:NAD+ oxidoreductase (EC 1.1.1.85), encoded by stv:V470_04010.
- Pyruvate + H+ + 2-Oxobutyrate ⇌ CO2 + 2-Aceto-2-hydroxybutanoate in the cytosol. Acetolactate Synthase (EC 2.2.1.6), encoded by sor:SOR_1680 or sor:SOR_1679.
- 2-Aceto-2-hydroxybutanoate ⇌ (R)-3-Hydroxy-3-methyl-2-oxopentanoate in the cytosol. (S)-2-Aceto-2-hydroxybutanoate:NADP+ oxidoreductase (isomerizing) (EC 1.1.1.86, 5.4.99.3), encoded by smb:smi_1823.
- NADP + 2,3-Dihydroxy-3-methylvalerate ⇌ NADPH + H+ + (R)-3-Hydroxy-3-methyl-2-oxopentanoate in the cytosol. (R)-2,3-Dihydroxy-3-methylpentanoate:NADP+ oxidoreductase (EC 1.1.1.86), encoded by smb:smi_1823.
- NAD + 3-Isopropylmalate ⇌ 2-isopropyl-3-oxosuccinate + NADH + H+ in the cytosol. (2R,3S)-3-isopropylmalate:NAD+ oxidoreductase (EC 1.1.1.85), encoded by stv:V470_04010.
- 2,3-Dihydroxy-3-methylvalerate → H2O + 3MOP in the cytosol. Dihydroxy-Acid Dehydratase (EC 4.2.1.9), encoded by stv:V470_00535.

Genes: sor:SOR_1680, sor:SOR_1679, stv:V470_04020, sor:SOR_0874, sor:SOR_0237, stv:V470_04010, stv:V470_04005, stv:V470_00535, smb:smi_1823